MetaCyc:phytyl diphosphate biosynthesis in an organism or community that the file does not name
Subsystem of Model Exported from COBRA Toolbox (emilpaulitz/PCM), a genome-scale metabolic model of an organism or community that the file does not name. It holds 30 reactions and 10 genes.

1. dihydrogeranylgeranyl-diphosphate:NADP+ oxidoreductase, EC 1.3.1.-
   Nicotinamide adenine dinucleotide phosphate - reduced + 4 H+, proton + Geranylgeranyl_diphosphate + 15.0863 prot_O48741 -> Nicotinamide adenine dinucleotide phosphate + Dihydrogeranylgeranyl diphosphate  (chloroplast)
   Genes: At1g03630
   KEGG R08754; MetaNetX MNXR112253
   Note: Imported from aragem model, gpr from Uniprot

2. tetrahydrogeranylgeranyl-diphosphate:NADP+ oxidoreductase, EC 1.3.1.-
   Nicotinamide adenine dinucleotide phosphate - reduced + H+, proton + Dihydrogeranylgeranyl diphosphate + 15.0863 prot_O48741 -> Nicotinamide adenine dinucleotide phosphate + Tetrahydrogeranylgeranyl diphosphate  (chloroplast)
   Genes: At1g03630
   KEGG R08755; MetaNetX MNXR112254
   Note: Imported from aragem model, gpr from Uniprot

3. phytyl-diphosphate:NADP+ oxidoreductase, EC 1.3.1.-
   Nicotinamide adenine dinucleotide phosphate - reduced + Tetrahydrogeranylgeranyl diphosphate + 15.0863 prot_O48741 -> Nicotinamide adenine dinucleotide phosphate + 2 H+, proton + [PR010401] Phytyl_diphosphate  (chloroplast)
   Genes: At1g03630
   KEGG R08756; MetaNetX MNXR112255
   Note: Imported from aragem model, gpr from Uniprot

4. dihydrogeranylgeranyl-diphosphate:NADP+ oxidoreductase, EC 1.3.1.-
   Nicotinamide adenine dinucleotide phosphate - reduced + 4 H+, proton + Geranylgeranyl_diphosphate + 14.3613 prot_Q42536 -> Nicotinamide adenine dinucleotide phosphate + Dihydrogeranylgeranyl diphosphate  (chloroplast)
   Genes: At5g54190
   KEGG R08754; MetaNetX MNXR112253
   Note: Imported from aragem model, gpr from Uniprot

5. tetrahydrogeranylgeranyl-diphosphate:NADP+ oxidoreductase, EC 1.3.1.-
   Nicotinamide adenine dinucleotide phosphate - reduced + H+, proton + Dihydrogeranylgeranyl diphosphate + 14.3613 prot_Q42536 -> Nicotinamide adenine dinucleotide phosphate + Tetrahydrogeranylgeranyl diphosphate  (chloroplast)
   Genes: At5g54190
   KEGG R08755; MetaNetX MNXR112254
   Note: Imported from aragem model, gpr from Uniprot

6. phytyl-diphosphate:NADP+ oxidoreductase, EC 1.3.1.-
   Nicotinamide adenine dinucleotide phosphate - reduced + Tetrahydrogeranylgeranyl diphosphate + 14.3613 prot_Q42536 -> Nicotinamide adenine dinucleotide phosphate + 2 H+, proton + [PR010401] Phytyl_diphosphate  (chloroplast)
   Genes: At5g54190
   KEGG R08756; MetaNetX MNXR112255
   Note: Imported from aragem model, gpr from Uniprot

7. dihydrogeranylgeranyl-diphosphate:NADP+ oxidoreductase, EC 1.3.1.-
   Nicotinamide adenine dinucleotide phosphate - reduced + 4 H+, proton + Geranylgeranyl_diphosphate + 3.60375 prot_Q9LMR3 -> Nicotinamide adenine dinucleotide phosphate + Dihydrogeranylgeranyl diphosphate  (chloroplast)
   Genes: At1g15710
   KEGG R08754; MetaNetX MNXR112253
   Note: Imported from aragem model, gpr from Uniprot

8. tetrahydrogeranylgeranyl-diphosphate:NADP+ oxidoreductase, EC 1.3.1.-
   Nicotinamide adenine dinucleotide phosphate - reduced + H+, proton + Dihydrogeranylgeranyl diphosphate + 3.60375 prot_Q9LMR3 -> Nicotinamide adenine dinucleotide phosphate + Tetrahydrogeranylgeranyl diphosphate  (chloroplast)
   Genes: At1g15710
   KEGG R08755; MetaNetX MNXR112254
   Note: Imported from aragem model, gpr from Uniprot

9. phytyl-diphosphate:NADP+ oxidoreductase, EC 1.3.1.-
   Nicotinamide adenine dinucleotide phosphate - reduced + Tetrahydrogeranylgeranyl diphosphate + 3.60375 prot_Q9LMR3 -> Nicotinamide adenine dinucleotide phosphate + 2 H+, proton + [PR010401] Phytyl_diphosphate  (chloroplast)
   Genes: At1g15710
   KEGG R08756; MetaNetX MNXR112255
   Note: Imported from aragem model, gpr from Uniprot

10. dihydrogeranylgeranyl-diphosphate:NADP+ oxidoreductase, EC 1.3.1.-
   Nicotinamide adenine dinucleotide phosphate - reduced + 4 H+, proton + Geranylgeranyl_diphosphate + 3.43906 prot_Q9ZUC1 -> Nicotinamide adenine dinucleotide phosphate + Dihydrogeranylgeranyl diphosphate  (chloroplast)
   Genes: At1g23740
   KEGG R08754; MetaNetX MNXR112253
   Note: Imported from aragem model, gpr from Uniprot

11. tetrahydrogeranylgeranyl-diphosphate:NADP+ oxidoreductase, EC 1.3.1.-
   Nicotinamide adenine dinucleotide phosphate - reduced + H+, proton + Dihydrogeranylgeranyl diphosphate + 3.43906 prot_Q9ZUC1 -> Nicotinamide adenine dinucleotide phosphate + Tetrahydrogeranylgeranyl diphosphate  (chloroplast)
   Genes: At1g23740
   KEGG R08755; MetaNetX MNXR112254
   Note: Imported from aragem model, gpr from Uniprot

12. phytyl-diphosphate:NADP+ oxidoreductase, EC 1.3.1.-
   Nicotinamide adenine dinucleotide phosphate - reduced + Tetrahydrogeranylgeranyl diphosphate + 3.43906 prot_Q9ZUC1 -> Nicotinamide adenine dinucleotide phosphate + 2 H+, proton + [PR010401] Phytyl_diphosphate  (chloroplast)
   Genes: At1g23740
   KEGG R08756; MetaNetX MNXR112255
   Note: Imported from aragem model, gpr from Uniprot

13. dihydrogeranylgeranyl-diphosphate:NADP+ oxidoreductase, EC 1.3.1.-
   Nicotinamide adenine dinucleotide phosphate - reduced + 4 H+, proton + Geranylgeranyl_diphosphate + 0.344018 prot_Q9CA67 -> Nicotinamide adenine dinucleotide phosphate + Dihydrogeranylgeranyl diphosphate  (chloroplast)
   Genes: At1g74470
   KEGG R08754; MetaNetX MNXR112253
   Note: Imported from aragem model, gpr from Uniprot

14. tetrahydrogeranylgeranyl-diphosphate:NADP+ oxidoreductase, EC 1.3.1.-
   Nicotinamide adenine dinucleotide phosphate - reduced + H+, proton + Dihydrogeranylgeranyl diphosphate + 0.344018 prot_Q9CA67 -> Nicotinamide adenine dinucleotide phosphate + Tetrahydrogeranylgeranyl diphosphate  (chloroplast)
   Genes: At1g74470
   KEGG R08755; MetaNetX MNXR112254
   Note: Imported from aragem model, gpr from Uniprot

15. phytyl-diphosphate:NADP+ oxidoreductase, EC 1.3.1.-
   Nicotinamide adenine dinucleotide phosphate - reduced + Tetrahydrogeranylgeranyl diphosphate + 0.344018 prot_Q9CA67 -> Nicotinamide adenine dinucleotide phosphate + 2 H+, proton + [PR010401] Phytyl_diphosphate  (chloroplast)
   Genes: At1g74470
   KEGG R08756; MetaNetX MNXR112255
   Note: Imported from aragem model, gpr from Uniprot

16. dihydrogeranylgeranyl-diphosphate:NADP+ oxidoreductase, EC 1.3.1.-
   Nicotinamide adenine dinucleotide phosphate - reduced + 4 H+, proton + Geranylgeranyl_diphosphate + 3.38368 prot_Q9SLA8 -> Nicotinamide adenine dinucleotide phosphate + Dihydrogeranylgeranyl diphosphate  (chloroplast)
   Genes: At2g05990
   KEGG R08754; MetaNetX MNXR112253
   Note: Imported from aragem model, gpr from Uniprot

17. tetrahydrogeranylgeranyl-diphosphate:NADP+ oxidoreductase, EC 1.3.1.-
   Nicotinamide adenine dinucleotide phosphate - reduced + H+, proton + Dihydrogeranylgeranyl diphosphate + 3.38368 prot_Q9SLA8 -> Nicotinamide adenine dinucleotide phosphate + Tetrahydrogeranylgeranyl diphosphate  (chloroplast)
   Genes: At2g05990
   KEGG R08755; MetaNetX MNXR112254
   Note: Imported from aragem model, gpr from Uniprot

18. phytyl-diphosphate:NADP+ oxidoreductase, EC 1.3.1.-
   Nicotinamide adenine dinucleotide phosphate - reduced + Tetrahydrogeranylgeranyl diphosphate + 3.38368 prot_Q9SLA8 -> Nicotinamide adenine dinucleotide phosphate + 2 H+, proton + [PR010401] Phytyl_diphosphate  (chloroplast)
   Genes: At2g05990
   KEGG R08756; MetaNetX MNXR112255
   Note: Imported from aragem model, gpr from Uniprot

19. dihydrogeranylgeranyl-diphosphate:NADP+ oxidoreductase, EC 1.3.1.-
   Nicotinamide adenine dinucleotide phosphate - reduced + 4 H+, proton + Geranylgeranyl_diphosphate + 21.834 prot_Q9LVI9 -> Nicotinamide adenine dinucleotide phosphate + Dihydrogeranylgeranyl diphosphate  (chloroplast)
   Genes: At3g17810
   KEGG R08754; MetaNetX MNXR112253
   Note: Imported from aragem model, gpr from Uniprot

20. tetrahydrogeranylgeranyl-diphosphate:NADP+ oxidoreductase, EC 1.3.1.-
   Nicotinamide adenine dinucleotide phosphate - reduced + H+, proton + Dihydrogeranylgeranyl diphosphate + 21.834 prot_Q9LVI9 -> Nicotinamide adenine dinucleotide phosphate + Tetrahydrogeranylgeranyl diphosphate  (chloroplast)
   Genes: At3g17810
   KEGG R08755; MetaNetX MNXR112254
   Note: Imported from aragem model, gpr from Uniprot

21. phytyl-diphosphate:NADP+ oxidoreductase, EC 1.3.1.-
   Nicotinamide adenine dinucleotide phosphate - reduced + Tetrahydrogeranylgeranyl diphosphate + 21.834 prot_Q9LVI9 -> Nicotinamide adenine dinucleotide phosphate + 2 H+, proton + [PR010401] Phytyl_diphosphate  (chloroplast)
   Genes: At3g17810
   KEGG R08756; MetaNetX MNXR112255
   Note: Imported from aragem model, gpr from Uniprot

22. dihydrogeranylgeranyl-diphosphate:NADP+ oxidoreductase, EC 1.3.1.-
   Nicotinamide adenine dinucleotide phosphate - reduced + 4 H+, proton + Geranylgeranyl_diphosphate + 10.2514 prot_Q9SV68 -> Nicotinamide adenine dinucleotide phosphate + Dihydrogeranylgeranyl diphosphate  (chloroplast)
   Genes: At4g13010
   KEGG R08754; MetaNetX MNXR112253
   Note: Imported from aragem model, gpr from Uniprot

23. tetrahydrogeranylgeranyl-diphosphate:NADP+ oxidoreductase, EC 1.3.1.-
   Nicotinamide adenine dinucleotide phosphate - reduced + H+, proton + Dihydrogeranylgeranyl diphosphate + 10.2514 prot_Q9SV68 -> Nicotinamide adenine dinucleotide phosphate + Tetrahydrogeranylgeranyl diphosphate  (chloroplast)
   Genes: At4g13010
   KEGG R08755; MetaNetX MNXR112254
   Note: Imported from aragem model, gpr from Uniprot

24. phytyl-diphosphate:NADP+ oxidoreductase, EC 1.3.1.-
   Nicotinamide adenine dinucleotide phosphate - reduced + Tetrahydrogeranylgeranyl diphosphate + 10.2514 prot_Q9SV68 -> Nicotinamide adenine dinucleotide phosphate + 2 H+, proton + [PR010401] Phytyl_diphosphate  (chloroplast)
   Genes: At4g13010
   KEGG R08756; MetaNetX MNXR112255
   Note: Imported from aragem model, gpr from Uniprot

25. dihydrogeranylgeranyl-diphosphate:NADP+ oxidoreductase, EC 1.3.1.-
   Nicotinamide adenine dinucleotide phosphate - reduced + 4 H+, proton + Geranylgeranyl_diphosphate + 5.46766 prot_P21218 -> Nicotinamide adenine dinucleotide phosphate + Dihydrogeranylgeranyl diphosphate  (chloroplast)
   Genes: At4g27440
   KEGG R08754; MetaNetX MNXR112253
   Note: Imported from aragem model, gpr from Uniprot

26. tetrahydrogeranylgeranyl-diphosphate:NADP+ oxidoreductase, EC 1.3.1.-
   Nicotinamide adenine dinucleotide phosphate - reduced + H+, proton + Dihydrogeranylgeranyl diphosphate + 5.46766 prot_P21218 -> Nicotinamide adenine dinucleotide phosphate + Tetrahydrogeranylgeranyl diphosphate  (chloroplast)
   Genes: At4g27440
   KEGG R08755; MetaNetX MNXR112254
   Note: Imported from aragem model, gpr from Uniprot

27. phytyl-diphosphate:NADP+ oxidoreductase, EC 1.3.1.-
   Nicotinamide adenine dinucleotide phosphate - reduced + Tetrahydrogeranylgeranyl diphosphate + 5.46766 prot_P21218 -> Nicotinamide adenine dinucleotide phosphate + 2 H+, proton + [PR010401] Phytyl_diphosphate  (chloroplast)
   Genes: At4g27440
   KEGG R08756; MetaNetX MNXR112255
   Note: Imported from aragem model, gpr from Uniprot

28. dihydrogeranylgeranyl-diphosphate:NADP+ oxidoreductase, EC 1.3.1.-
   Nicotinamide adenine dinucleotide phosphate - reduced + 4 H+, proton + Geranylgeranyl_diphosphate + 2.34378 prot_Q1H537 -> Nicotinamide adenine dinucleotide phosphate + Dihydrogeranylgeranyl diphosphate  (chloroplast)
   Genes: At5g18660
   KEGG R08754; MetaNetX MNXR112253
   Note: Imported from aragem model, gpr from Uniprot

29. tetrahydrogeranylgeranyl-diphosphate:NADP+ oxidoreductase, EC 1.3.1.-
   Nicotinamide adenine dinucleotide phosphate - reduced + H+, proton + Dihydrogeranylgeranyl diphosphate + 2.34378 prot_Q1H537 -> Nicotinamide adenine dinucleotide phosphate + Tetrahydrogeranylgeranyl diphosphate  (chloroplast)
   Genes: At5g18660
   KEGG R08755; MetaNetX MNXR112254
   Note: Imported from aragem model, gpr from Uniprot

30. phytyl-diphosphate:NADP+ oxidoreductase, EC 1.3.1.-
   Nicotinamide adenine dinucleotide phosphate - reduced + Tetrahydrogeranylgeranyl diphosphate + 2.34378 prot_Q1H537 -> Nicotinamide adenine dinucleotide phosphate + 2 H+, proton + [PR010401] Phytyl_diphosphate  (chloroplast)
   Genes: At5g18660
   KEGG R08756; MetaNetX MNXR112255
   Note: Imported from aragem model, gpr from Uniprot